gapseq_com (YunliEricHsieh/IMIC): Reactions with no subsystem (part 49 of 102)
Organism: an organism or community that the file does not name
28846 reactions and 7829 genes.

- MNXM23 + MNXM729302 + MNXM735173 -> H2O + MNXM927 in the cytosol_6. MNXR96943_c6_r, encoded by HLX48_RS01130 or HLX48_RS01630 or HLX48_RS01780 or HLX48_RS04010 or HLX48_RS04220 or HLX48_RS04615 or HLX48_RS04805 or HLX48_RS04810 or HLX48_RS08190 or HLX48_RS08755 or HLX48_RS08905 or HLX48_RS12920.
- H2O + MNXM927 -> MNXM23 + MNXM729302 + MNXM735173 in the cytosol_6. MNXR96943_c6, encoded by HLX48_RS02840 or HLX48_RS11865.
- MNXM23 + MNXM46 -> MNXM1522 in the cytosol_6. MNXR106486_c6_r, encoded by HLX48_RS05045.
- MNXM1522 -> MNXM23 + MNXM46 in the cytosol_6. MNXR106486_c6, encoded by HLX48_RS10275.
- MNXM23 + MNXM25 -> MNXM1104204 in the cytosol_6. MNXR145548_c6_r, encoded by HLX48_RS09705 or HLX48_RS11875.
- MNXM1104204 -> MNXM23 + MNXM25 in the cytosol_6. MNXR145548_c6, no gene assigned.
- MNXM23 + MNXM69 -> MNXM894 in the cytosol_6. MNXR146938_c6_r, encoded by HLX48_RS08755 or HLX48_RS12920.
- MNXM894 -> MNXM23 + MNXM69 in the cytosol_6. MNXR146938_c6, encoded by HLX48_RS12540.
- MNXM23 + MNXM144 -> MNXM1105732 + MNXM244 in the cytosol_6. MNXR95865_c6_r, encoded by HLX48_RS02275 or HLX48_RS10810.
- MNXM1105732 + MNXM732866 -> MNXM23 + MNXM199 in the cytosol_6. MNXR105217_c6_r, encoded by HLX48_RS07115.
- MNXM3 + MNXM199 + MNXM90885 -> MNXM1 + MNXM11 + MNXM728294 + MNXM741267 in the cytosol_6. MNXR146738_c6, encoded by HLX48_RS09695.
- MNXM1 + MNXM11 + MNXM728294 + MNXM741267 -> MNXM3 + MNXM199 + MNXM90885 in the cytosol_6. MNXR146738_c6_r, encoded by HLX48_RS05685.
- MNXM3 + MNXM89612 -> MNXM1 + MNXM40333 + MNXM66 in the cytosol_6. MNXR100348_c6, encoded by HLX48_RS01130 or HLX48_RS01780 or HLX48_RS04010 or HLX48_RS04220 or HLX48_RS04615 or HLX48_RS04805 or HLX48_RS08190 or HLX48_RS08755 or HLX48_RS08905 or HLX48_RS12920.
- MNXM1 + MNXM29 + MNXM741253 -> MNXM13 + MNXM740461 in the cytosol_6. MNXR144963_c6, encoded by HLX48_RS09885.
- MNXM1103936 + MNXM740461 -> MNXM729302 + MNXM1102150 + MNXM731218 in the cytosol_6. MNXR144590_c6, encoded by HLX48_RS02410 and HLX48_RS05685.
- H2O + MNXM29 + MNXM1102150 -> MNXM737787 + MNXM1103936 in the cytosol_6. MNXR188117_c6, encoded by HLX48_RS04040.
- MNXM737787 + MNXM1103936 -> H2O + MNXM29 + MNXM1102150 in the cytosol_6. MNXR188117_c6_r, encoded by HLX48_RS08300.
- MNXM8 + MNXM1102150 -> MNXM10 + MNXM511 in the cytosol_6. MNXR188458_c6, no gene assigned.
- MNXM1 + MNXM10 + MNXM172 -> MNXM8 + MNXM728793 in the cytosol_6. MNXR145013_c6, encoded by HLX48_RS11795.
- MNXM3 + MNXM727276 + MNXM728793 -> MNXM1 + MNXM11 + MNXM728294 + MNXM2334 in the cytosol_6. MNXR112714_c6, encoded by HLX48_RS09785 or HLX48_RS11130.
- MNXM1 + MNXM11 + MNXM92324 -> MNXM1103553 + MNXM92760 in the cytosol_6. MNXR108458_c6_r, encoded by HLX48_RS09260 and HLX48_RS09265.
- H2O + MNXM1103553 -> 2 MNXM1 + MNXM39 + MNXM397 in the cytosol_6. MNXR189646_c6, encoded by HLX48_RS01335.
- H2O + MNXM1 + MNXM726955 -> MNXM23 + MNXM729302 + MNXM161585 in the cytosol_6. MNXR148215_c6, encoded by HLX48_RS05095.
- MNXM23 + MNXM739946 -> MNXM90136 in the cytosol_6. MNXR153319_c6_r, no gene assigned.
- MNXM90136 -> MNXM23 + MNXM739946 in the cytosol_6. MNXR153319_c6, encoded by HLX48_RS13780.
- MNXM23 + MNXM1094052 -> MNXM1108564 in the cytosol_6. MNXR192079_c6_r, no gene assigned.
- MNXM1108564 -> MNXM23 + MNXM1094052 in the cytosol_6. MNXR192079_c6, encoded by HLX48_RS01130 or HLX48_RS01630 or HLX48_RS01780 or HLX48_RS04010 or HLX48_RS04220 or HLX48_RS04615 or HLX48_RS04805 or HLX48_RS08190 or HLX48_RS08755 or HLX48_RS08905.
- MNXM1104774 + MNXM1094052 -> MNXM25 + MNXM1106156 in the cytosol_6. MNXR188690_c6_r, encoded by HLX48_RS10100.
- MNXM741173 + MNXM25 -> H2O + MNXM1757 in the cytosol_6. MNXR104362_c6_r, encoded by HLX48_RS01300.
- H2O + MNXM1757 -> MNXM741173 + MNXM25 in the cytosol_6. MNXR104362_c6, encoded by HLX48_RS13665.
- MNXM69 + MNXM25 -> MNXM89661 in the cytosol_6. MNXR191123_c6_r, encoded by HLX48_RS10810.
- MNXM89661 -> MNXM69 + MNXM25 in the cytosol_6. MNXR191123_c6, encoded by HLX48_RS03160.
- MNXM25 + MNXM618 -> MNXM1 + MNXM291 + MNXM1104774 in the cytosol_6. MNXR107052_c6_r, encoded by HLX48_RS10810.
- MNXM1104774 -> MNXM738783 in the cytosol_6. MNXR188435_c6_r, encoded by HLX48_RS11905 or HLX48_RS12825.
- MNXM738783 -> MNXM1107904 in the cytosol_6. MNXR101657_c6, encoded by HLX48_RS09825.
- MNXM1 + MNXM738783 -> MNXM13 + MNXM1106156 in the cytosol_6. MNXR123164_c6, encoded by HLX48_RS12950.
- MNXM26 + MNXM1104774 -> MNXM1104266 + MNXM25 in the cytosol_6. MNXR188880_c6_r, no gene assigned.
- MNXM1104266 + MNXM10883 -> MNXM1106093 + MNXM304 in the cytosol_6. MNXR134854_c6, encoded by HLX48_RS00875 or HLX48_RS02405 or HLX48_RS04335 or HLX48_RS05570 or HLX48_RS09995 or HLX48_RS13170.
- MNXM3 + MNXM304 -> MNXM11 + MNXM1104306 in the cytosol_6. MNXR190726_c6, encoded by HLX48_RS04965.
- MNXM1104306 + MNXM729239 -> MNXM1 + MNXM728294 + MNXM96075 in the cytosol_6. MNXR142232_c6, encoded by HLX48_RS09260 and HLX48_RS09265.
- MNXM1 + MNXM738702 + MNXM731037 -> MNXM5 + MNXM1453 + MNXM90886 in the cytosol_6. MNXR145079_c6, encoded by HLX48_RS04345.
- MNXM5 + MNXM1994 -> MNXM1 + MNXM738702 + MNXM831 in the cytosol_6. MNXR109407_c6, encoded by HLX48_RS05520.
- MNXM1 + MNXM741393 + MNXM735848 -> MNXM729066 + MNXM2091 in the cytosol_6. MNXR148574_c6, encoded by HLX48_RS05685.
- MNXM729066 + MNXM2091 -> MNXM1 + MNXM741393 + MNXM735848 in the cytosol_6. MNXR148574_c6_r, encoded by HLX48_RS14375.
- MNXM1 + MNXM1024 + MNXM1103447 -> MNXM13 + MNXM738205 in the cytosol_6. MNXR135305_c6, encoded by HLX48_RS02645.
- MNXM727276 + MNXM738205 -> MNXM1277 + MNXM1105985 in the cytosol_6. MNXR135216_c6_r, encoded by HLX48_RS09885.
- MNXM1277 + MNXM1105985 -> MNXM727276 + MNXM9096 in the cytosol_6. MNXR190920_c6, encoded by HLX48_RS02840 or HLX48_RS11865.
- MNXM3 + MNXM727276 + MNXM573 -> MNXM1 + MNXM11 + MNXM728294 + MNXM406 in the cytosol_6. MNXR99582_c6, encoded by HLX48_RS03520.
- MNXM1 + MNXM11 + MNXM728294 + MNXM730168 -> MNXM3 + MNXM1108206 + MNXM90752 in the cytosol_6. MNXR153042_c6_r, encoded by HLX48_RS00935 or HLX48_RS05240 or HLX48_RS05680 or HLX48_RS08870 or HLX48_RS11690 or HLX48_RS12455.
- MNXM1103553 + MNXM1108206 + MNXM1101868 -> 2 MNXM1 + MNXM9 + MNXM1103285 + MNXM1103622 in the cytosol_6. MNXR192666_c6, encoded by HLX48_RS07160 and HLX48_RS07155.
- MNXM1103622 -> MNXM728294 + MNXM737340 in the cytosol_6. MNXR190613_c6, encoded by HLX48_RS07615.
- H2O + MNXM728294 -> MNXM9 + MNXM1105760 in the cytosol_6. MNXR188533_c6, encoded by HLX48_RS01645 or HLX48_RS01790.
- H2O + MNXM1105760 -> MNXM168 + MNXM3548 in the cytosol_6. MNXR173173_c6, no gene assigned.
- MNXM168 + MNXM729972 -> H2O + MNXM1101977 in the cytosol_6. MNXR191995_c6_r, encoded by HLX48_RS10100.
- H2O + MNXM1101977 -> MNXM168 + MNXM729972 in the cytosol_6. MNXR191995_c6, encoded by HLX48_RS04445.
- MNXM168 + MNXM736136 -> H2O + MNXM1103313 in the cytosol_6. MNXR152705_c6_r, encoded by HLX48_RS08870.
- MNXM168 + MNXM3548 -> H2O + MNXM1105760 in the cytosol_6. MNXR173173_c6_r, encoded by HLX48_RS07995 or HLX48_RS08000.
- MNXM1105760 + MNXM123 -> H2O + MNXM1102167 in the cytosol_6. MNXR190611_c6_r, encoded by HLX48_RS02325.
- MNXM1105760 + MNXM733066 -> H2O + MNXM1104119 in the cytosol_6. MNXR188834_c6_r, encoded by HLX48_RS10860.
- H2O + MNXM1104119 -> MNXM1105760 + MNXM733066 in the cytosol_6. MNXR188834_c6, encoded by HLX48_RS01130 or HLX48_RS01630 or HLX48_RS01780 or HLX48_RS04010 or HLX48_RS04220 or HLX48_RS04805 or HLX48_RS08190 or HLX48_RS15025.
- MNXM733156 + MNXM733066 -> MNXM1103841 + MNXM1676 in the cytosol_6. MNXR112794_c6, encoded by HLX48_RS11100.
- MNXM1103841 + MNXM1676 -> MNXM733156 + MNXM733066 in the cytosol_6. MNXR112794_c6_r, no gene assigned.
- MNXM123 + MNXM733156 -> MNXM738804 + MNXM1103841 in the cytosol_6. MNXR145603_c6, encoded by HLX48_RS01130 or HLX48_RS01630 or HLX48_RS01780 or HLX48_RS04010 or HLX48_RS04220 or HLX48_RS04615 or HLX48_RS04805 or HLX48_RS08190 or HLX48_RS08755 or HLX48_RS08905 or HLX48_RS12920.
- H2O + MNXM738804 -> MNXM729302 + MNXM652 + MNXM159 in the cytosol_6. MNXR101474_c6, encoded by HLX48_RS01130 or HLX48_RS01630 or HLX48_RS01780 or HLX48_RS04010 or HLX48_RS04220 or HLX48_RS04615 or HLX48_RS04805 or HLX48_RS08190 or HLX48_RS08755 or HLX48_RS08905 or HLX48_RS12920.
- MNXM652 + MNXM739517 -> MNXM1 + MNXM738804 + MNXM26 in the cytosol_6. MNXR152926_c6, encoded by HLX48_RS00855 or HLX48_RS01645 or HLX48_RS01790 or HLX48_RS08000.
- MNXM1 + MNXM741393 + MNXM2429 -> MNXM729066 + MNXM737599 in the cytosol_6. MNXR149041_c6, encoded by HLX48_RS09260 and HLX48_RS09265.
- MNXM729066 + MNXM737599 -> MNXM1 + MNXM741393 + MNXM2429 in the cytosol_6. MNXR149041_c6_r, encoded by HLX48_RS02410 and HLX48_RS05685.
- MNXM1 + MNXM733503 + MNXM2228 -> MNXM162270 + MNXM737233 in the cytosol_6. MNXR149254_c6, encoded by HLX48_RS01130 or HLX48_RS01630 or HLX48_RS01780 or HLX48_RS04220 or HLX48_RS04615 or HLX48_RS04805 or HLX48_RS08190 or HLX48_RS08755 or HLX48_RS08905 or HLX48_RS12920.
- MNXM1 + MNXM256 + MNXM732866 -> MNXM13 + MNXM739354 in the cytosol_6. MNXR145675_c6, encoded by HLX48_RS02135.
- MNXM1024 + MNXM739354 -> MNXM256 + MNXM740145 in the cytosol_6. MNXR142260_c6, encoded by HLX48_RS07160 and HLX48_RS07155.
- MNXM256 + MNXM186 -> MNXM739946 + MNXM1108350 in the cytosol_6. MNXR110598_c6, encoded by HLX48_RS03805.
- MNXM736417 + MNXM1108350 -> MNXM256 + MNXM460 in the cytosol_6. MNXR110599_c6, encoded by HLX48_RS02195.
- MNXM256 + MNXM733314 -> MNXM1104056 + MNXM1108350 in the cytosol_6. MNXR143595_c6, encoded by HLX48_RS01130 or HLX48_RS01630 or HLX48_RS01780 or HLX48_RS04010 or HLX48_RS04220 or HLX48_RS04615 or HLX48_RS04805 or HLX48_RS08190 or HLX48_RS08755.
- MNXM1104056 -> MNXM1103205 in the cytosol_6. MNXR189820_c6_r, encoded by HLX48_RS11120.
- MNXM1103205 -> MNXM1104056 in the cytosol_6. MNXR189820_c6, encoded by HLX48_RS00120.
- MNXM1104056 + MNXM186 -> MNXM739946 + MNXM733314 in the cytosol_6. MNXR152015_c6_r, encoded by HLX48_RS02885.
- MNXM739946 + MNXM733314 -> MNXM1107898 + MNXM258 in the cytosol_6. MNXR112107_c6, encoded by HLX48_RS00855 or HLX48_RS01645 or HLX48_RS01790.
- MNXM1107898 -> MNXM1105856 in the cytosol_6. MNXR191976_c6_r, encoded by HLX48_RS00955 or HLX48_RS02400.
- MNXM1107898 -> MNXM1105855 in the cytosol_6. MNXR145972_c6_r, encoded by HLX48_RS11410.
- MNXM5 + MNXM1105855 -> MNXM1 + MNXM738702 + MNXM1104491 in the cytosol_6. MNXR192435_c6, encoded by HLX48_RS02275.
- MNXM1 + MNXM738702 + MNXM1104491 -> MNXM5 + MNXM1105855 in the cytosol_6. MNXR192435_c6_r, encoded by HLX48_RS02275.
- MNXM1105855 -> MNXM1107898 in the cytosol_6. MNXR145972_c6, encoded by HLX48_RS00265.
- H2O + MNXM5 + MNXM4077 -> 2 MNXM1 + MNXM738702 + MNXM3331 in the cytosol_6. MNXR109459_c6, encoded by HLX48_RS04265.
- MNXM1 + MNXM256 + MNXM404 -> MNXM13 + MNXM739428 in the cytosol_6. MNXR145679_c6, encoded by HLX48_RS04365.
- MNXM1024 + MNXM739428 -> MNXM256 + MNXM730790 in the cytosol_6. MNXR144603_c6, encoded by HLX48_RS02415 and HLX48_RS05685.
- MNXM1 + MNXM256 + MNXM1103447 -> MNXM13 + MNXM739352 in the cytosol_6. MNXR145677_c6, encoded by HLX48_RS02410 and HLX48_RS05685.
- MNXM1024 + MNXM739352 -> MNXM256 + MNXM738205 in the cytosol_6. MNXR142264_c6, encoded by HLX48_RS00935 or HLX48_RS05240 or HLX48_RS05680 or HLX48_RS08870 or HLX48_RS11690 or HLX48_RS12455.
- MNXM256 + MNXM730605 -> MNXM1705 + MNXM1024 in the cytosol_6. MNXR145928_c6_r, no gene assigned.
- MNXM3480 + MNXM1024 -> MNXM256 + MNXM735017 in the cytosol_6. MNXR146793_c6, encoded by HLX48_RS10955.
- MNXM256 + MNXM735017 -> MNXM3480 + MNXM1024 in the cytosol_6. MNXR146793_c6_r, encoded by HLX48_RS02250 and HLX48_RS02255.
- MNXM1 + MNXM10 + MNXM1024 -> MNXM8 + MNXM1277 in the cytosol_6. MNXR100066_c6_r, encoded by HLX48_RS00905.
- MNXM8 + MNXM1277 -> MNXM1 + MNXM10 + MNXM1024 in the cytosol_6. MNXR100066_c6, encoded by HLX48_RS06465.
- MNXM1 + MNXM10 + MNXM735910 -> MNXM8 + MNXM26720 in the cytosol_6. MNXR184115_c6, encoded by HLX48_RS07850 and HLX48_RS13940.
- MNXM8 + MNXM1108092 -> MNXM1 + MNXM10 + MNXM75 in the cytosol_6. MNXR95725_c6, encoded by HLX48_RS10725.
- MNXM10 + MNXM1104673 -> MNXM8 + MNXM1106156 in the cytosol_6. rxn90029_c6, encoded by HLX48_RS01375 and HLX48_RS02190.
- MNXM8 + MNXM729371 -> MNXM10 + MNXM13 + MNXM731896 in the cytosol_6. MNXR151547_c6, encoded by HLX48_RS03870 or HLX48_RS11205.
- MNXM1 + MNXM10 + cpd90013 -> MNXM8 + cpd90014 in the cytosol_6. rxn90081_c6, no gene assigned.
- MNXM8 + MNXM1104590 -> MNXM1 + MNXM10 + MNXM729613 in the cytosol_6. MNXR145654_c6, encoded by HLX48_RS03435 or HLX48_RS06505.
- MNXM1 + MNXM10 + MNXM20 + MNXM37 -> MNXM8 + 2 MNXM741173 in the cytosol_6. MNXR100289_c6_r, encoded by HLX48_RS02320.
- MNXM741173 + MNXM1105116 -> H2O + MNXM11629 in the cytosol_6. MNXR105361_c6, encoded by HLX48_RS00955 or HLX48_RS02195 or HLX48_RS02400 or HLX48_RS04325.
- H2O + MNXM11629 -> MNXM741173 + MNXM1105116 in the cytosol_6. MNXR105361_c6_r, encoded by HLX48_RS02415 and HLX48_RS05685.
- MNXM741173 + MNXM361 -> MNXM20 + MNXM840 in the cytosol_6. MNXR97074_c6, encoded by HLX48_RS13165.
- MNXM20 + MNXM268 -> MNXM741173 + MNXM263 in the cytosol_6. MNXR95160_c6, encoded by HLX48_RS09975 or HLX48_RS14840.
- MNXM741173 + MNXM263 -> MNXM20 + MNXM268 in the cytosol_6. MNXR95160_c6_r, encoded by HLX48_RS00405.
- MNXM20 + MNXM279 -> MNXM741173 + MNXM1887 in the cytosol_6. MNXR107300_c6, encoded by HLX48_RS02455 or HLX48_RS07420.
- MNXM741173 + MNXM1887 -> MNXM20 + MNXM279 in the cytosol_6. MNXR107300_c6_r, encoded by HLX48_RS11210.
- MNXM20 + MNXM728337 -> MNXM741173 + MNXM1103447 in the cytosol_6. MNXR190730_c6, encoded by HLX48_RS09695.
- MNXM741173 + MNXM1103447 -> MNXM20 + MNXM728337 in the cytosol_6. MNXR190730_c6_r, encoded by HLX48_RS11830 and HLX48_RS11835.
- MNXM20 + MNXM792 -> MNXM741173 + MNXM1410 in the cytosol_6. MNXR95904_c6, encoded by HLX48_RS11120.
- H2O + MNXM8 + MNXM1410 -> 2 MNXM1 + MNXM10 + MNXM1021 in the cytosol_6. MNXR102248_c6, encoded by HLX48_RS02195 or HLX48_RS02625 or HLX48_RS04325.
- 2 MNXM1 + MNXM10 + MNXM1021 -> H2O + MNXM8 + MNXM1410 in the cytosol_6. MNXR102248_c6_r, encoded by HLX48_RS01130 or HLX48_RS01630 or HLX48_RS01780 or HLX48_RS04010 or HLX48_RS04220 or HLX48_RS04615 or HLX48_RS04805 or HLX48_RS08190 or HLX48_RS08755.
- MNXM741173 + MNXM1410 -> MNXM20 + MNXM792 in the cytosol_6. MNXR95904_c6_r, encoded by HLX48_RS10630.
- MNXM20 + MNXM817 -> MNXM741173 + MNXM1062 in the cytosol_6. MNXR95388_c6, no gene assigned.
- MNXM741173 + MNXM276 -> MNXM20 + MNXM738804 in the cytosol_6. MNXR95923_c6, encoded by HLX48_RS00235 or HLX48_RS05710 or HLX48_RS05830 or HLX48_RS06350 or HLX48_RS06435 or HLX48_RS06440 or HLX48_RS06575 or HLX48_RS07035 or HLX48_RS10060 or HLX48_RS10055 or HLX48_RS11035 or HLX48_RS14610 or HLX48_RS14620 or HLX48_RS02715 or HLX48_RS02720 or HLX48_RS08075.
- MNXM735438 + MNXM20 + MNXM738927 -> MNXM13 + MNXM25 + MNXM1105737 in the cytosol_6. MNXR153089_c6, encoded by HLX48_RS06795.
- MNXM8 + MNXM1105737 -> MNXM1 + MNXM10 + MNXM1637 in the cytosol_6. MNXR147647_c6, encoded by HLX48_RS06795.
- MNXM1 + MNXM10 + MNXM729383 -> MNXM8 + 2 MNXM490899 in the cytosol_6. MNXR100097_c6_r, encoded by HLX48_RS00935 or HLX48_RS05240 or HLX48_RS05680 or HLX48_RS08870 or HLX48_RS11690 or HLX48_RS12455.
- H2O + MNXM490899 -> MNXM741173 + MNXM683 in the cytosol_6. MNXR100136_c6, encoded by HLX48_RS04040.
- H2O + MNXM683 -> MNXM29 + MNXM738068 in the cytosol_6. MNXR95828_c6, encoded by HLX48_RS01370.
- MNXM29 + MNXM1108550 -> MNXM1103936 + MNXM1940 in the cytosol_6. MNXR107697_c6, encoded by HLX48_RS04555.
- MNXM1103936 + MNXM959 -> H2O + MNXM1102150 + MNXM732866 in the cytosol_6. MNXR188445_c6_r, encoded by HLX48_RS04430.
- H2O + MNXM1102150 + MNXM732866 -> MNXM1103936 + MNXM959 in the cytosol_6. MNXR188445_c6, encoded by HLX48_RS00875 or HLX48_RS02405 or HLX48_RS04335 or HLX48_RS05570.
- MNXM1103936 + MNXM1940 -> MNXM29 + MNXM1108550 in the cytosol_6. MNXR107697_c6_r, encoded by HLX48_RS13265.
- MNXM3 + MNXM29 + MNXM90340 -> MNXM1 + MNXM11 + MNXM728294 + MNXM741183 in the cytosol_6. MNXR145098_c6, encoded by HLX48_RS04555 or HLX48_RS09055.
- MNXM1 + MNXM11 + MNXM728294 + MNXM741246 -> MNXM3 + MNXM1106164 + MNXM90881 in the cytosol_6. MNXR145486_c6_r, encoded by HLX48_RS05345 or HLX48_RS05660 or HLX48_RS12275.
- MNXM3 + MNXM1106164 + MNXM741612 -> MNXM1 + MNXM9 + MNXM40333 + MNXM739165 in the cytosol_6. MNXR146630_c6, encoded by HLX48_RS01130 or HLX48_RS01630 or HLX48_RS01780 or HLX48_RS04010 or HLX48_RS04220 or HLX48_RS04615 or HLX48_RS04805 or HLX48_RS08190 or HLX48_RS08755 or HLX48_RS08905 or HLX48_RS12920.
- MNXM1 + MNXM1104266 + MNXM5523 -> MNXM26 + MNXM738113 in the cytosol_6. MNXR111417_c6, encoded by HLX48_RS07420 and HLX48_RS07425.
- MNXM26 + MNXM729261 -> MNXM1 + MNXM1104266 + MNXM739621 in the cytosol_6. MNXR146921_c6, encoded by HLX48_RS14295.
- MNXM1104266 + MNXM729261 -> MNXM727276 + MNXM1105946 in the cytosol_6. MNXR145335_c6, encoded by HLX48_RS06910.
- MNXM727276 + MNXM1105946 -> MNXM1104266 + MNXM729261 in the cytosol_6. MNXR145335_c6_r, encoded by HLX48_RS02275.
- MNXM1104266 + MNXM738259 -> MNXM1106093 + MNXM96075 in the cytosol_6. MNXR152741_c6, encoded by HLX48_RS02135.
- MNXM3 + MNXM60 + MNXM96075 -> MNXM1 + MNXM9 + MNXM40333 + MNXM738259 in the cytosol_6. MNXR153113_c6, encoded by HLX48_RS09110.
- 2 H2O + MNXM1 + MNXM2709 -> MNXM729302 + MNXM737266 in the cytosol_6. MNXR150090_c6, encoded by HLX48_RS02410 and HLX48_RS05685.
- MNXM729302 + MNXM733981 -> 2 H2O + MNXM1 + MNXM5613 in the cytosol_6. MNXR145813_c6_r, encoded by HLX48_RS02645.
- MNXM1 + MNXM738702 + MNXM6837 -> MNXM5 + MNXM5389 in the cytosol_6. MNXR94943_c6, encoded by HLX48_RS09380.
- MNXM5389 -> H2O + MNXM5959 in the cytosol_6. MNXR94878_c6, encoded by HLX48_RS00390 or HLX48_RS13175.
- MNXM1 + MNXM738702 + MNXM5959 -> MNXM5 + MNXM5679 in the cytosol_6. MNXR135778_c6, no gene assigned.
- MNXM8 + MNXM5679 -> MNXM1 + MNXM10 + MNXM5959 in the cytosol_6. MNXR135777_c6_r, encoded by HLX48_RS00960 or HLX48_RS03370 or HLX48_RS07185 or HLX48_RS12620 or HLX48_RS14795.
- MNXM5 + MNXM10 -> MNXM738702 + MNXM8 in the cytosol_6. MNXR101898_c6_r, encoded by HLX48_RS10580.
- MNXM738702 + MNXM5925 -> MNXM5 + MNXM490899 + MNXM738068 in the cytosol_6. MNXR106738_c6, no gene assigned.
- 2 MNXM490899 + MNXM1622 -> MNXM1 + MNXM729383 + MNXM5434 + MNXM735978 in the cytosol_6. MNXR109550_c6, encoded by HLX48_RS12720.
- MNXM1 + MNXM731940 + MNXM5086 -> MNXM13 + MNXM740696 + MNXM6837 in the cytosol_6. MNXR135711_c6, encoded by HLX48_RS09380.
- MNXM740696 + MNXM737416 -> MNXM1 + MNXM728548 + MNXM734522 in the cytosol_6. MNXR151279_c6_r, no gene assigned.
- MNXM1 + MNXM726235 + MNXM1103432 -> MNXM740696 + MNXM90509 in the cytosol_6. MNXR135724_c6, encoded by HLX48_RS02985 or HLX48_RS02975 or HLX48_RS05260 or HLX48_RS08045 or HLX48_RS08060.
- MNXM740696 + MNXM734522 -> MNXM66 + MNXM728548 in the cytosol_6. MNXR151273_c6_r, encoded by HLX48_RS04925 or HLX48_RS13895.
- MNXM66 + MNXM732256 -> MNXM1103302 + MNXM740943 in the cytosol_6. MNXR147433_c6, encoded by HLX48_RS02275.
- MNXM1103302 + MNXM740943 -> MNXM66 + MNXM732256 in the cytosol_6. MNXR147433_c6_r, encoded by HLX48_RS05035.
- MNXM66 + MNXM729261 -> MNXM727276 + MNXM729350 in the cytosol_6. MNXR149707_c6, encoded by HLX48_RS14625.
- MNXM3 + MNXM727276 + MNXM726760 -> MNXM1 + MNXM11 + MNXM728294 + MNXM953 in the cytosol_6. MNXR107386_c6, no gene assigned.
- MNXM1 + MNXM11 + MNXM728294 + MNXM18743 -> MNXM3 + MNXM727276 + MNXM8601 in the cytosol_6. MNXR136150_c6_r, encoded by HLX48_RS13985.
- MNXM3 + MNXM90 -> MNXM1 + MNXM40333 + MNXM229 in the cytosol_6. MNXR96702_c6, encoded by HLX48_RS02305 or HLX48_RS14655.
- MNXM1 + MNXM728548 + MNXM734522 -> MNXM740696 + MNXM737416 in the cytosol_6. MNXR151279_c6, encoded by HLX48_RS05945 or HLX48_RS09075.
- MNXM1 + MNXM162484 + MNXM734212 -> MNXM740696 + MNXM737491 in the cytosol_6. MNXR135728_c6, encoded by HLX48_RS00005.
- MNXM1 + MNXM738702 + MNXM5960 -> MNXM5 + MNXM1469 in the cytosol_6. MNXR135780_c6, no gene assigned.
- MNXM1469 + MNXM91053 -> MNXM740696 + MNXM90512 in the cytosol_6. MNXR135725_c6, encoded by HLX48_RS08390 and HLX48_RS08380 and HLX48_RS08385 and HLX48_RS08425.
- MNXM1 + MNXM66 + MNXM1469 -> MNXM740696 + MNXM91053 in the cytosol_6. MNXR135826_c6, encoded by HLX48_RS12770.
- MNXM8 + MNXM1469 -> MNXM1 + MNXM10 + MNXM5960 in the cytosol_6. MNXR135779_c6_r, encoded by HLX48_RS07160 and HLX48_RS07155.
- 3 MNXM1 + 2 MNXM10 + MNXM1104890 -> H2O + 2 MNXM8 + MNXM1104702 in the cytosol_6. MNXR152122_c6_r, encoded by HLX48_RS08355.
- H2O + MNXM1104702 -> 2 MNXM1 + MNXM1104823 + MNXM1106068 in the cytosol_6. MNXR152257_c6, encoded by HLX48_RS00700.
- MNXM1 + MNXM738702 + MNXM728711 -> MNXM5 + MNXM728537 in the cytosol_6. MNXR135782_c6, encoded by HLX48_RS00875 or HLX48_RS02405 or HLX48_RS04335 or HLX48_RS05570.
- H2O + MNXM5 + MNXM6361 -> 2 MNXM1 + MNXM738702 + MNXM6362 in the cytosol_6. MNXR109745_c6, encoded by HLX48_RS05755 and HLX48_RS09160 and HLX48_RS12075.
- MNXM1 + MNXM738702 + MNXM5961 -> MNXM5 + MNXM162372 in the cytosol_6. MNXR135784_c6, encoded by HLX48_RS00875 or HLX48_RS02405 or HLX48_RS04335 or HLX48_RS05570.
- MNXM162372 + MNXM91047 -> MNXM740696 + MNXM90510 in the cytosol_6. MNXR135727_c6, encoded by HLX48_RS05345 or HLX48_RS12275.
- MNXM1 + MNXM66 + MNXM162372 -> MNXM740696 + MNXM91047 in the cytosol_6. MNXR135828_c6, encoded by HLX48_RS02410 and HLX48_RS05685.
- MNXM8 + MNXM162372 -> MNXM1 + MNXM10 + MNXM5961 in the cytosol_6. MNXR135783_c6_r, encoded by HLX48_RS03870.
- MNXM1 + MNXM10 + MNXM46 -> MNXM8 + MNXM1107192 in the cytosol_6. MNXR101439_c6_r, encoded by HLX48_RS01335.
- MNXM735438 + MNXM1107192 -> MNXM732620 + MNXM46 in the cytosol_6. MNXR101715_c6, encoded by HLX48_RS01120.
- MNXM741173 + MNXM46 -> MNXM20 + MNXM1108206 in the cytosol_6. MNXR192556_c6_r, encoded by HLX48_RS06835 and HLX48_RS12540 and HLX48_RS12545.
- MNXM3 + MNXM1108206 + MNXM732471 -> 2 MNXM1 + MNXM11 + MNXM728294 + MNXM722743 in the cytosol_6. MNXR138060_c6, encoded by HLX48_RS04315.
- MNXM1 + MNXM11 + MNXM728294 + MNXM16086 -> MNXM3 + MNXM727276 + MNXM8600 in the cytosol_6. MNXR136151_c6_r, encoded by HLX48_RS13985.
- MNXM3 + MNXM735047 -> MNXM40333 + MNXM286 in the cytosol_6. MNXR101940_c6, encoded by HLX48_RS12770.
- MNXM8 + MNXM286 -> MNXM1 + MNXM5 + MNXM735047 in the cytosol_6. MNXR101884_c6, encoded by HLX48_RS03455.
- MNXM1 + MNXM738702 + MNXM5958 -> MNXM5 + MNXM728703 in the cytosol_6. MNXR135788_c6, encoded by HLX48_RS00875 or HLX48_RS02405 or HLX48_RS04335 or HLX48_RS05570.
- H2O + MNXM5 + MNXM4040 -> 2 MNXM1 + MNXM738702 + MNXM4661 in the cytosol_6. MNXR109746_c6, encoded by HLX48_RS05755 and HLX48_RS09160 and HLX48_RS12075.
- MNXM1 + MNXM66 + MNXM728537 -> MNXM740696 + MNXM732966 in the cytosol_6. MNXR135827_c6, no gene assigned.
- MNXM728537 + MNXM732966 -> MNXM740696 + MNXM731669 in the cytosol_6. MNXR135726_c6, encoded by HLX48_RS10240.
- MNXM727276 + MNXM732966 -> MNXM1 + MNXM66 + MNXM1106160 in the cytosol_6. MNXR151466_c6, encoded by HLX48_RS09380.
- MNXM735438 + MNXM1106160 -> MNXM732620 + MNXM1104633 in the cytosol_6. MNXR152839_c6, encoded by HLX48_RS05660.
- MNXM732620 + MNXM729800 -> 2 H2O + MNXM736417 in the cytosol_6. MNXR103159_c6, encoded by HLX48_RS03985 or HLX48_RS05015 or HLX48_RS06020 or HLX48_RS06730 or HLX48_RS08750 or HLX48_RS09450 or HLX48_RS13100.
- MNXM736417 + MNXM732866 -> MNXM959 in the cytosol_6. MNXR94792_c6, no gene assigned.
- MNXM490899 + MNXM736417 -> MNXM726277 in the cytosol_6. MNXR146810_c6, encoded by HLX48_RS10240.
- MNXM8 + MNXM726277 -> MNXM1 + MNXM10 + MNXM741595 in the cytosol_6. MNXR146812_c6, encoded by HLX48_RS12720.
- MNXM1 + MNXM10 + MNXM20 + MNXM1106164 -> H2O + MNXM8 + MNXM735171 in the cytosol_6. MNXR188816_c6_r, encoded by HLX48_RS04215.
- H2O + MNXM8 + MNXM735171 -> MNXM1 + MNXM10 + MNXM741173 + MNXM741240 in the cytosol_6. MNXR146787_c6, encoded by HLX48_RS10630.
- MNXM1 + MNXM10 + MNXM75 -> MNXM8 + MNXM1108092 in the cytosol_6. MNXR95725_c6_r, encoded by HLX48_RS01370.
- MNXM8 + MNXM725944 -> MNXM10 + MNXM13 + MNXM159 in the cytosol_6. MNXR106779_c6, encoded by HLX48_RS12580.
- MNXM1 + MNXM10 + MNXM729613 -> MNXM8 + MNXM1104590 in the cytosol_6. MNXR145654_c6_r, encoded by HLX48_RS11940.
- MNXM8 + MNXM89612 -> MNXM1 + MNXM10 + MNXM460 in the cytosol_6. MNXR100326_c6, encoded by HLX48_RS07610.
- MNXM1 + MNXM10 + MNXM281 -> MNXM8 + MNXM1103936 in the cytosol_6. MNXR190916_c6_r, encoded by HLX48_RS11375.
- MNXM1 + MNXM1103936 + MNXM1094915 -> MNXM1102376 + MNXM1104522 in the cytosol_6. MNXR165700_c6_r, encoded by HLX48_RS14520 and HLX48_RS14530.
- MNXM1 + MNXM1102376 -> H2O + MNXM511 in the cytosol_6. MNXR188454_c6_r, encoded by HLX48_RS02885.
- MNXM10 + MNXM511 -> MNXM8 + MNXM1102150 in the cytosol_6. MNXR188458_c6_r, encoded by HLX48_RS04635 or HLX48_RS08290 or HLX48_RS09975 or HLX48_RS14840.
- MNXM1102150 + MNXM234 -> MNXM281 + MNXM257 in the cytosol_6. MNXR188916_c6, encoded by HLX48_RS04830.
- H2O + MNXM257 -> MNXM9 + MNXM420 in the cytosol_6. MNXR102035_c6, encoded by HLX48_RS07410.
- MNXM1 + MNXM9 + MNXM732471 -> MNXM138 + MNXM741175 in the cytosol_6. MNXR102137_c6_r, encoded by HLX48_RS03470.
- MNXM9 + MNXM142 -> H2O + MNXM1334 in the cytosol_6. MNXR104846_c6_r, encoded by HLX48_RS04455.
- MNXM1334 + MNXM732923 -> MNXM9 + MNXM731932 in the cytosol_6. MNXR102639_c6, encoded by HLX48_RS11570.
- H2O + MNXM731932 -> MNXM23 + MNXM729302 + MNXM733066 in the cytosol_6. MNXR104316_c6, encoded by HLX48_RS04320.
- MNXM23 + MNXM1705 -> MNXM1103847 + MNXM256 in the cytosol_6. MNXR190694_c6_r, encoded by HLX48_RS01130 or HLX48_RS01630 or HLX48_RS01780 or HLX48_RS04010 or HLX48_RS04220 or HLX48_RS04615 or HLX48_RS04805 or HLX48_RS08190 or HLX48_RS08755 or HLX48_RS08905 or HLX48_RS12920.
- MNXM1103847 -> MNXM1638 in the cytosol_6. MNXR188297_c6, no gene assigned.
- MNXM1638 -> MNXM1103847 in the cytosol_6. MNXR188297_c6_r, no gene assigned.
- MNXM256 + MNXM726902 -> MNXM1705 + MNXM159 in the cytosol_6. MNXR151559_c6_r, encoded by HLX48_RS02415 and HLX48_RS05685.
- MNXM256 + MNXM740145 -> MNXM1024 + MNXM739354 in the cytosol_6. MNXR142260_c6_r, encoded by HLX48_RS02415 and HLX48_RS05685.
- MNXM256 + MNXM730790 -> MNXM1024 + MNXM739428 in the cytosol_6. MNXR144603_c6_r, encoded by HLX48_RS02410 and HLX48_RS05685.
- MNXM256 + MNXM738205 -> MNXM1024 + MNXM739352 in the cytosol_6. MNXR142264_c6_r, encoded by HLX48_RS00935 or HLX48_RS05240 or HLX48_RS05680 or HLX48_RS08870 or HLX48_RS11690 or HLX48_RS12455.
- MNXM23 + MNXM732376 -> MNXM1105732 + MNXM305 in the cytosol_6. MNXR134416_c6_r, encoded by HLX48_RS11580 or HLX48_RS13870.
- MNXM1105732 + MNXM12354 -> H2O + MNXM163857 in the cytosol_6. MNXR134413_c6_r, encoded by HLX48_RS03805.
- H2O + MNXM163857 -> MNXM1105732 + MNXM12354 in the cytosol_6. MNXR134413_c6, encoded by HLX48_RS00950.
- MNXM1105732 + MNXM434 -> MNXM23 + MNXM282 in the cytosol_6. MNXR109738_c6_r, encoded by HLX48_RS11375.
- MNXM23 + MNXM739946 -> MNXM649 in the cytosol_6. MNXR153444_c6_r, encoded by HLX48_RS01815.
- MNXM23 + MNXM25 -> MNXM1108543 in the cytosol_6. MNXR145550_c6_r, encoded by HLX48_RS01130 or HLX48_RS01630 or HLX48_RS01780 or HLX48_RS04010 or HLX48_RS04220 or HLX48_RS04615 or HLX48_RS04805 or HLX48_RS08190 or HLX48_RS08755.
- MNXM23 + MNXM46 -> MNXM114347 in the cytosol_6. MNXR102136_c6_r, encoded by HLX48_RS02415 and HLX48_RS05685.
- MNXM114347 -> MNXM23 + MNXM46 in the cytosol_6. MNXR102136_c6, encoded by HLX48_RS07185.
- MNXM23 + MNXM69 -> MNXM1106168 in the cytosol_6. MNXR146939_c6_r, encoded by HLX48_RS02275.
- MNXM1106168 -> MNXM23 + MNXM69 in the cytosol_6. MNXR146939_c6, encoded by HLX48_RS02275.
- MNXM69 + MNXM25 -> MNXM162 in the cytosol_6. MNXR191124_c6_r, encoded by HLX48_RS10100.
- MNXM5 + MNXM162 -> MNXM738702 + MNXM13 + MNXM20 in the cytosol_6. MNXR191122_c6, encoded by HLX48_RS02275.
- MNXM20 + MNXM713 -> MNXM741173 + MNXM594 in the cytosol_6. MNXR95161_c6, encoded by HLX48_RS02275.
- MNXM741173 + MNXM594 -> MNXM20 + MNXM713 in the cytosol_6. MNXR95161_c6_r, encoded by HLX48_RS09060.
- MNXM20 + MNXM1108289 -> MNXM741173 + MNXM2484 in the cytosol_6. MNXR147724_c6, encoded by HLX48_RS00695 or HLX48_RS12495.
- MNXM741173 + MNXM2484 -> MNXM20 + MNXM1108289 in the cytosol_6. MNXR147724_c6_r, encoded by HLX48_RS01130 or HLX48_RS01630 or HLX48_RS01780 or HLX48_RS04010 or HLX48_RS04220 or HLX48_RS04615 or HLX48_RS04805 or HLX48_RS08190 or HLX48_RS08755 or HLX48_RS08905.
- MNXM20 + MNXM730546 -> MNXM741173 + MNXM10318 in the cytosol_6. MNXR151806_c6, encoded by HLX48_RS07930.
- MNXM741173 + MNXM10318 -> MNXM20 + MNXM730546 in the cytosol_6. MNXR151806_c6_r, encoded by HLX48_RS02415.
- MNXM735438 + MNXM20 + MNXM1106012 -> MNXM13 + MNXM25 + MNXM1106064 in the cytosol_6. MNXR192118_c6, encoded by HLX48_RS11950.
- MNXM1 + MNXM25 + MNXM731932 -> MNXM732923 + MNXM65205 in the cytosol_6. MNXR134493_c6_r, encoded by HLX48_RS09855.
- MNXM732923 + MNXM65205 -> MNXM1 + MNXM25 + MNXM731932 in the cytosol_6. MNXR134493_c6, encoded by HLX48_RS12735.
- MNXM1 + MNXM66 + MNXM728703 -> MNXM740696 + MNXM732146 in the cytosol_6. MNXR135830_c6, encoded by HLX48_RS13800.
- MNXM1 + MNXM1104266 + MNXM731940 -> MNXM727276 + MNXM13 + MNXM727386 in the cytosol_6. MNXR145330_c6, no gene assigned.
- MNXM3 + MNXM727276 + MNXM736095 -> MNXM1 + MNXM11 + MNXM728294 + MNXM987 in the cytosol_6. MNXR107411_c6, no gene assigned.
- MNXM1 + MNXM11 + MNXM728294 + MNXM18744 -> MNXM3 + MNXM727276 + MNXM8602 in the cytosol_6. MNXR136152_c6_r, encoded by HLX48_RS13985.
- MNXM3 + MNXM727604 -> MNXM40333 + MNXM1108073 in the cytosol_6. MNXR191159_c6, encoded by HLX48_RS04040.
- MNXM1 + MNXM10 + MNXM1108073 -> MNXM9 + MNXM8 + MNXM739946 in the cytosol_6. MNXR191943_c6_r, encoded by HLX48_RS03870.
- MNXM739946 -> MNXM77 in the cytosol_6. MNXR146574_c6, encoded by HLX48_RS10715.
- H2O + MNXM77 -> MNXM9 + MNXM460 in the cytosol_6. MNXR95764_c6, encoded by HLX48_RS06375 or HLX48_RS12085.
- MNXM1 + MNXM10 + MNXM460 -> MNXM8 + MNXM89612 in the cytosol_6. MNXR100326_c6_r, encoded by HLX48_RS06960.
- MNXM8 + MNXM89612 -> MNXM1 + MNXM10 + MNXM435 in the cytosol_6. MNXR95709_c6, encoded by HLX48_RS11860.
- MNXM1 + MNXM10 + MNXM435 -> MNXM8 + MNXM89612 in the cytosol_6. MNXR95709_c6_r, encoded by HLX48_RS11210.
- H2O + 2 MNXM8 + MNXM1281 -> 3 MNXM1 + 2 MNXM10 + MNXM1107769 in the cytosol_6. MNXR100587_c6, encoded by HLX48_RS01510.
- 2 MNXM1 + MNXM10 + MNXM164 -> H2O + MNXM8 + MNXM577 in the cytosol_6. MNXR105209_c6_r, encoded by HLX48_RS01130 or HLX48_RS01630 or HLX48_RS01780 or HLX48_RS04010 or HLX48_RS04220 or HLX48_RS04615 or HLX48_RS04805 or HLX48_RS08190 or HLX48_RS08755 or HLX48_RS08905.
- H2O + MNXM8 + MNXM577 -> 2 MNXM1 + MNXM10 + MNXM164 in the cytosol_6. MNXR105209_c6, encoded by HLX48_RS03930.
- 2 MNXM1 + MNXM10 + MNXM222 -> H2O + MNXM8 + MNXM734590 in the cytosol_6. MNXR100060_c6_r, encoded by HLX48_RS10860.
- H2O + MNXM8 + MNXM734590 -> 2 MNXM1 + MNXM10 + MNXM222 in the cytosol_6. MNXR100060_c6, encoded by HLX48_RS03030.
- MNXM1 + MNXM10 + MNXM729595 -> MNXM8 + MNXM1104965 in the cytosol_6. MNXR96232_c6_r, encoded by HLX48_RS10785.
- MNXM8 + MNXM1104965 -> MNXM1 + MNXM10 + MNXM729595 in the cytosol_6. MNXR96232_c6, encoded by HLX48_RS11375.
- MNXM1 + MNXM10 + MNXM392 -> MNXM8 + MNXM732052 in the cytosol_6. MNXR100325_c6_r, encoded by HLX48_RS05810.
- MNXM3 + MNXM732052 -> MNXM1 + MNXM40333 + MNXM727604 in the cytosol_6. MNXR100328_c6, encoded by HLX48_RS04810.
- MNXM1 + MNXM738702 + MNXM232 -> MNXM5 + MNXM191 in the cytosol_6. MNXR101891_c6, encoded by HLX48_RS07900.
- MNXM5 + MNXM730435 -> MNXM1 + MNXM738702 + MNXM622 in the cytosol_6. MNXR153413_c6, encoded by HLX48_RS02415 and HLX48_RS05685.
- MNXM1 + MNXM738702 + MNXM2178 -> MNXM5 + MNXM558 in the cytosol_6. MNXR101893_c6, no gene assigned.
- H2O + MNXM5 + MNXM858 -> 2 MNXM1 + MNXM738702 + MNXM573 in the cytosol_6. MNXR109771_c6, encoded by HLX48_RS00390.
- 2 MNXM1 + MNXM92575 -> MNXM13 + MNXM162980 in the cytosol_6. MNXR135980_c6, encoded by HLX48_RS09855.
- 2 MNXM1 + MNXM92581 -> MNXM13 + MNXM162700 in the cytosol_6. MNXR135981_c6, encoded by (HLX48_RS02875 or HLX48_RS09075 or HLX48_RS09070) and HLX48_RS05945.
- 2 MNXM1 + MNXM92580 -> MNXM13 + MNXM146608 in the cytosol_6. MNXR135982_c6, encoded by HLX48_RS00875 or HLX48_RS02405 or HLX48_RS04335 or HLX48_RS05570.
- 2 MNXM1 + MNXM734049 -> MNXM13 + MNXM32178 in the cytosol_6. MNXR146145_c6, encoded by HLX48_RS00875 or HLX48_RS02405 or HLX48_RS04335 or HLX48_RS05570.
- 2 MNXM1 + MNXM92576 -> MNXM13 + MNXM1945 in the cytosol_6. MNXR135983_c6, encoded by HLX48_RS00875 or HLX48_RS02405 or HLX48_RS04335 or HLX48_RS05570.
- 2 MNXM1102072 + MNXM1945 -> 3 MNXM1 + 2 MNXM1102167 + MNXM736946 in the cytosol_6. MNXR135741_c6, encoded by HLX48_RS08425 or HLX48_RS06685.
- 2 MNXM1 + MNXM740002 -> MNXM13 + MNXM733923 in the cytosol_6. MNXR146147_c6, encoded by HLX48_RS00875 or HLX48_RS02405 or HLX48_RS04335 or HLX48_RS05570.
- 2 MNXM1 + MNXM92578 -> MNXM13 + MNXM162770 in the cytosol_6. MNXR135984_c6, encoded by HLX48_RS00875 or HLX48_RS02405 or HLX48_RS04335 or HLX48_RS05570.
- 2 MNXM1102072 + MNXM162770 -> 3 MNXM1 + 2 MNXM1102167 + MNXM736949 in the cytosol_6. MNXR135742_c6, encoded by HLX48_RS03165 or HLX48_RS10615.
- MNXM1 + MNXM735438 + MNXM1104352 -> MNXM732620 + MNXM1104783 in the cytosol_6. MNXR152841_c6, encoded by HLX48_RS10590 or HLX48_RS14025.
- H2O + MNXM1104783 -> MNXM1103315 in the cytosol_6. MNXR190956_c6_r, encoded by HLX48_RS04925 or HLX48_RS13895.
- MNXM1103315 -> H2O + MNXM1104783 in the cytosol_6. MNXR190956_c6, encoded by HLX48_RS00875 or HLX48_RS02405 or HLX48_RS04335 or HLX48_RS05570.
- MNXM8 + MNXM1103315 -> MNXM1 + MNXM10 + MNXM1104572 in the cytosol_6. MNXR188212_c6, encoded by HLX48_RS14025.
- 2 MNXM1 + MNXM10 + MNXM217 -> H2O + MNXM8 + MNXM371 in the cytosol_6. MNXR96365_c6_r, encoded by HLX48_RS02630.
- H2O + MNXM8 + MNXM371 -> 2 MNXM1 + MNXM10 + MNXM217 in the cytosol_6. MNXR96365_c6, encoded by HLX48_RS10785.
- MNXM1 + MNXM10 + MNXM541 -> MNXM8 + MNXM727604 in the cytosol_6. MNXR102527_c6_r, encoded by HLX48_RS04555 or HLX48_RS09055.
- MNXM8 + MNXM727604 -> MNXM1 + MNXM10 + MNXM541 in the cytosol_6. MNXR102527_c6, encoded by HLX48_RS04080.
- MNXM1 + MNXM10 + MNXM244 -> MNXM8 + MNXM872 in the cytosol_6. MNXR94902_c6_r, encoded by HLX48_RS02275.
- MNXM8 + MNXM872 -> MNXM1 + MNXM10 + MNXM244 in the cytosol_6. MNXR94902_c6, encoded by HLX48_RS12490.
- MNXM1 + MNXM10 + MNXM461 -> MNXM8 + MNXM740330 in the cytosol_6. MNXR107157_c6_r, encoded by HLX48_RS07995 or HLX48_RS08000.
- MNXM8 + MNXM740330 -> MNXM1 + MNXM10 + MNXM461 in the cytosol_6. MNXR107157_c6, encoded by HLX48_RS02885.
- MNXM1 + MNXM10 + MNXM174 -> H2O + MNXM8 + MNXM732487 in the cytosol_6. MNXR145262_c6_r, encoded by HLX48_RS01470 or HLX48_RS08610.
- MNXM1104453 + MNXM732487 -> MNXM1 + MNXM11 + MNXM1101868 in the cytosol_6. MNXR145269_c6, encoded by HLX48_RS00935 or HLX48_RS05240 or HLX48_RS05680 or HLX48_RS08870 or HLX48_RS11690 or HLX48_RS12455.
- H2O + MNXM1101868 -> MNXM9 + MNXM1103335 in the cytosol_6. MNXR188527_c6, encoded by HLX48_RS00955 or HLX48_RS02400.
- H2O + MNXM1103335 -> MNXM1108051 + MNXM732487 in the cytosol_6. MNXR145303_c6, encoded by HLX48_RS00905.
- H2O + MNXM8 + MNXM732487 -> MNXM1 + MNXM10 + MNXM174 in the cytosol_6. MNXR145262_c6, encoded by HLX48_RS12085.
- MNXM1 + MNXM10 + MNXM734590 -> MNXM8 + MNXM1107139 in the cytosol_6. MNXR107167_c6_r, encoded by HLX48_RS02410 and HLX48_RS05685.
- MNXM8 + MNXM1107139 -> MNXM1 + MNXM10 + MNXM734590 in the cytosol_6. MNXR107167_c6, encoded by HLX48_RS02490.
- 2 MNXM1 + MNXM10 + MNXM1407 -> H2O + MNXM8 + MNXM258 in the cytosol_6. MNXR97842_c6_r, encoded by HLX48_RS01130 or HLX48_RS01630 or HLX48_RS01780 or HLX48_RS04220 or HLX48_RS04615 or HLX48_RS04805 or HLX48_RS08190 or HLX48_RS08755.
- H2O + MNXM8 + MNXM258 -> 2 MNXM1 + MNXM10 + MNXM1407 in the cytosol_6. MNXR97842_c6, encoded by HLX48_RS01535.
- MNXM1 + MNXM10 + MNXM1103802 -> MNXM8 + MNXM1105912 in the cytosol_6. MNXR189650_c6_r, encoded by HLX48_RS02455 or HLX48_RS07420.
- H2O + MNXM8 + MNXM735455 -> 2 MNXM1 + MNXM10 + MNXM1107769 in the cytosol_6. MNXR147168_c6, encoded by HLX48_RS11210.
- MNXM1 + MNXM10 + MNXM305 -> MNXM8 + MNXM1105919 in the cytosol_6. MNXR145204_c6_r, no gene assigned.
- H2O + MNXM8 + MNXM732880 -> 2 MNXM1 + MNXM10 + MNXM731835 in the cytosol_6. MNXR101018_c6, encoded by HLX48_RS08690.
- MNXM1 + MNXM10 + MNXM1105965 -> H2O + MNXM8 + MNXM174 in the cytosol_6. MNXR146739_c6_r, encoded by HLX48_RS12070.
- H2O + MNXM735438 + MNXM174 -> MNXM732620 + MNXM1105965 in the cytosol_6. MNXR146741_c6, encoded by HLX48_RS11845.
- MNXM1104453 + MNXM174 -> MNXM1 + MNXM11 + MNXM1104385 in the cytosol_6. MNXR189022_c6, encoded by HLX48_RS01470 or HLX48_RS08610 or HLX48_RS13680.
- H2O + MNXM1104385 -> MNXM9 + MNXM1103769 in the cytosol_6. MNXR188525_c6, encoded by HLX48_RS04930.
- H2O + MNXM1103769 -> MNXM174 + MNXM3548 in the cytosol_6. MNXR173282_c6, encoded by HLX48_RS04345.
- MNXM174 + MNXM3548 -> H2O + MNXM1103769 in the cytosol_6. MNXR173282_c6_r, encoded by HLX48_RS09855.
- MNXM729302 + MNXM174 -> H2O + MNXM1 + MNXM733114 in the cytosol_6. MNXR145141_c6_r, no gene assigned.
- 2 H2O + MNXM1 + MNXM5613 -> MNXM729302 + MNXM1105732 in the cytosol_6. MNXR145814_c6, encoded by HLX48_RS02840 or HLX48_RS11865.
- MNXM741173 + MNXM1105732 -> H2O + MNXM4026 in the cytosol_6. MNXR101011_c6_r, encoded by HLX48_RS02995.
- H2O + MNXM4026 -> MNXM741173 + MNXM1105732 in the cytosol_6. MNXR101011_c6, encoded by HLX48_RS11615.
- MNXM729302 + MNXM1105732 -> 2 H2O + MNXM1 + MNXM5613 in the cytosol_6. MNXR145814_c6_r, encoded by HLX48_RS01130 or HLX48_RS01630 or HLX48_RS01780 or HLX48_RS04010 or HLX48_RS04220 or HLX48_RS04615 or HLX48_RS04805 or HLX48_RS08190 or HLX48_RS08755.
- MNXM1 + MNXM91692 -> MNXM13 + MNXM91271 in the cytosol_6. MNXR136189_c6, encoded by HLX48_RS03455.
- MNXM1 + MNXM1104283 + MNXM734522 -> MNXM727276 + MNXM737416 in the cytosol_6. MNXR151276_c6, encoded by HLX48_RS01530.